iSbBS512_1146 (pascalaldo/bigg_models_data): Unassigned
Organism: an organism or community that the file does not name
24 reactions and 27 genes.

- trans-Aconitate <=> cis-Aconitate in the cytosol. aconitate isomerase (spontaneous) (EC 5.3.3.7), spontaneous (no gene).
- S-Adenosyl-L-methionine + trans-Aconitate => E-3-carboxy-2-pentenedioate 6-methyl ester + S-Adenosyl-L-homocysteine in the cytosol. Trans-aconitate methyltransferase (EC 2.1.1.144), encoded by SbBS512_E1690.
- applipoprotein + phosphatidylethanolamine (dihexadecanoyl, n-C16:0) => lipoprotein + 2-Acyl-sn-glycero-3-phosphoethanolamine (n-C16:0) in the periplasm. apolipoprotein N-acyltransferase (phosphatidylethanolamine, periplasm), encoded by SbBS512_E0590 and SbBS512_E1878.
- applipoprotein + Phosphatidylglycerol (dihexadecanoyl, n-C16:0) => lipoprotein + 2-Acyl-sn-glycero-3-phosphoglycerol (n-C16:0) in the periplasm. apolipoprotein N-acyltransferase (phosphatidylglycerol, periplasm), encoded by SbBS512_E0590 and SbBS512_E1878.
- ATP + H2O => ADP + H+ + Phosphate in the cytosol. ATP maintenance requirement (EC 3.6.1.15, 3.6.1.3, 3.6.1.5), no gene assigned.
- 2 Hydrogen peroxide => O2 + 2 H2O in the cytosol. catalase (EC 1.11.1.21, 1.11.1.6), encoded by SbBS512_E4429. Closed in the default model.
- CO2 + ATP + Ammonium <=> ADP + 2 H+ + Carbamoyl phosphate in the cytosol. Carbamate kinase (EC 2.7.2.2), encoded by ybcF.
- Thiosulfate + Hydrogen cyanide => Sulfite + H+ + Thiocyanate in the cytosol. Cyanide sulfurtransferase (EC 2.8.1.1), encoded by SbBS512_E3807.
- Ubiquinone-8 [cytosol] + periplasmic protein disulfide isomerase I (reduced) [periplasm] => periplasmic protein disulfide isomerase I (oxidized) [periplasm] + Ubiquinol-8 [cytosol]. DsbA protein reoxidation reaction (aerobic), encoded by SbBS512_E4332 and SbBS512_E1343.
- periplasmic protein disulfide isomerase I (reduced) [periplasm] + Menaquinone 8 [cytosol] => Menaquinol 8 [cytosol] + periplasmic protein disulfide isomerase I (oxidized) [periplasm]. DsbA protein reoxidation reaction (anaerobic), encoded by SbBS512_E4332 and SbBS512_E1343.
- protein disulfide isomerase II (oxidized) + 2 Reduced glutathione => Oxidized glutathione + protein disulfide isomerase II (reduced) in the periplasm. DsbC:glutathione thiotransferase, encoded by SbBS512_E3313.
- fused thiol:disulfide interchange protein (oxidized) + Reduced thioredoxin => Oxidized thioredoxin + fused thiol:disulfide interchange protein (reduced) in the cytosol. DsbD reductase, encoded by (SbBS512_E4665 and SbBS512_E2954) or (SbBS512_E4665 and SbBS512_E4140).
- periplasmic disulfide isomerase/thiol-disulphide oxidase (oxidized) + 2 Reduced glutathione => periplasmic disulfide isomerase/thiol-disulphide oxidase (reduced) + Oxidized glutathione in the periplasm. DsbG:glutathione thiotransferase, encoded by SbBS512_E0518.
- 2 flavodoxin semi oxidized + NADPH => 2 Flavodoxin reduced + H+ + NADP+ in the cytosol. flavodoxin reductase (NADPH), encoded by (SbBS512_E0566 and SbBS512_E4406) or (SbBS512_E3315 and SbBS512_E4406).
- 2 Reduced glutathione + glutaredoxin (oxidized) => glutaredoxin (reduced) + Oxidized glutathione in the cytosol. glutaredoxin reductase (EC 1.8.4.2), encoded by SbBS512_E2262 or SbBS512_E4038 or SbBS512_E1850 or SbBS512_E2483.
- Hydrogen peroxide + 2 Reduced glutathione => Oxidized glutathione + 2 H2O in the cytosol. glutathione peridoxase (EC 1.11.1.9), encoded by SbBS512_E1914.
- H2O + CO2 <=> Bicarbonate + H+ in the cytosol. HCO3 equilibration reaction (EC 4.2.1.1), encoded by SbBS512_E0119.
- Oxalureate + Phosphate => Carbamoyl phosphate + Oxamate in the cytosol. oxamate transcarbamoylase (EC 2.1.3.5), no gene assigned.
- Selenide + ATP + H2O => AMP + Selenophosphate + Phosphate in the cytosol. Selenophosphate synthase (EC 2.7.9.3), encoded by SbBS512_E2019.
- 2 H+ + 2 Superoxide anion => Hydrogen peroxide + O2 in the cytosol. superoxide dismutase (EC 1.15.1.1), encoded by SbBS512_E4387 or SbBS512_E1853. Closed in the default model.
- 2 Superoxide anion + 2 H+ => O2 + Hydrogen peroxide in the periplasm. superoxide dismutase (EC 1.15.1.1), encoded by SbBS512_E1838. Closed in the default model.
- Hydrogen peroxide + Reduced thioredoxin => 2 H2O + Oxidized thioredoxin in the cytosol. hydrogen peroxide reductase (thioredoxin) (EC 1.11.1.15, 1.11.1.16), encoded by (SbBS512_E2852 and SbBS512_E4140) or (SbBS512_E2852 and SbBS512_E2954) or SbBS512_E1914.
- O2 + Urate + 2 H2O => Hydrogen peroxide + Allantoin + CO2 in the cytosol. uricase (EC 1.7.3.3), no gene assigned.
- flavodoxin-oxidized + H+ + NADPH => flavodoxin-reduced + NADP+ in the cytosol. flavodoxin reductase NADPH (EC 1.19.1.1, 1.19.1.), encoded by (SbBS512_E0566 and SbBS512_E4406) or (SbBS512_E3315 and SbBS512_E4406).

Genes: SbBS512_E1690, SbBS512_E0590, SbBS512_E1878, SbBS512_E4429, ybcF, SbBS512_E3807, SbBS512_E4332, SbBS512_E1343, SbBS512_E3313, SbBS512_E4665, SbBS512_E2954, SbBS512_E4140, SbBS512_E0518, SbBS512_E0566, SbBS512_E4406, SbBS512_E3315, SbBS512_E2262, SbBS512_E4038, SbBS512_E1850, SbBS512_E2483, SbBS512_E1914, SbBS512_E0119, SbBS512_E2019, SbBS512_E4387, SbBS512_E1853, SbBS512_E1838, SbBS512_E2852